One subsystem of Stanieria-Cyanosphaera (paromita98/RECONSTRUCTION-OF-GENOME-SCALE-METABOLIC-MODEL), a genome-scale metabolic model of Stanieria cyanosphaera: 6 reactions and 1 gene.

reaction | equation | compartment | EC | gene rule | PMID
CTP:choline-phosphate cytidylyltransferase | CTP + Phosphocholine ⇌ PPi + CDPcholine | cytosol | 2.7.7.15 | - | -
CDP-choline:1,2-diacyl-sn-glycerol cholinephosphotransferase | CDPcholine + 1,2-Diacyl-sn-glycerol → H+ + CMP + Lecithin | cytosol | 2.7.8.2, 2.7.8.16 | NC_019748_1_4060665_4059772 | -
CDP-choline:1-alkyl-2-acetylglycerol cholinephosphotransferase | CDPcholine + 1-Alkyl-2-acetyl-sn-glycerol ⇌ H+ + CMP + 2-Acetyl-1-alkyl-sn-glycero-3-phosphocholine | cytosol | 2.7.8.2, 2.7.8.16 | NC_019748_1_4060665_4059772 | -
rxn07266 | CDPcholine + 1-Alkyl-2-acylglycerol ⇌ H+ + CMP + 1-Radyl-2-acyl-sn-glycero-3-phosphocholine | cytosol | 2.7.8.2, 2.7.8.16 | NC_019748_1_4060665_4059772 | -
CTP:choline-phosphate cytidylyltransferase | CTP + 2-Trimethylaminoethylphosphonate ⇌ PPi + CMP-2-trimethylaminoethylphosphonate | cytosol | 2.7.7.15 | - | -
CMP-N-trimethyl-2-aminoethylphosphonate:1,2-diacylglycerol cholinephosphotransferase | CMP-2-trimethylaminoethylphosphonate + 1,2-Diacyl-sn-glycerol ⇌ H+ + CMP + Diacylglyceryl-2-trimethylaminoethylphosphonate | cytosol | 2.7.8.2, 2.7.8.16 | NC_019748_1_4060665_4059772 | -

Subsystem: phosphatidylcholine biosynthesis I